YT_bin_21_pep (JianfengLiu1/Biohydrogen_GEMs_iMeta): Purine metabolism
Organism: an organism or community that the file does not name
9 reactions and 5 genes.
The model file names no subsystems; reactions are grouped by the subsystem or pathway that their identifiers have in BiGG, VMH, KEGG or MetaCyc, so a group may be only a fragment of its pathway.

1. ANTDR
   ATP + Reduced FMN -> DATP + FMN C17H19N4O9P + H2O  (cytosol)

2. AP3S
   ADP + ATP + 4 H+ -> P1,P3-Bis(5-adenosyl) triphosphate + Diphosphate  (cytosol)
   Genes: YT_bin_21_GM000954

3. TPHAP
   H2O + P1,P3-Bis(5-adenosyl) triphosphate -> ADP + AMP + 5 H+  (cytosol)

4. Deoxyadenosine kinase (DADNK), EC 2.7.1.145, 2.7.1.74, 2.7.1.76
   ATP + Deoxyadenosine -> ADP + DAMP + H+  (cytosol)
   Genes: YT_bin_21_GM000261

5. Deoxyguanosine kinase (DGNSK), EC 2.7.1.113, 2.7.1.145, 2.7.1.74
   ATP + Deoxyguanosine -> ADP + DGMP + H+  (cytosol)
   Genes: YT_bin_21_GM000439

6. GDPDPKE
   ATP + GTP + 6 H+ -> AMP + PppGpp  (cytosol)

7. GDTPR
   H2O + PppGpp -> 8 H+ + Phosphate + Guanosine 3',5'-bis(diphosphate)  (cytosol)
   Genes: YT_bin_21_GM000287

8. Nucleoside diphosphate kinase  ATPIDP (NDPK9), EC 2.7.4.6
   ATP + IDP <-> ADP + ITP  (cytosol)
   Genes: YT_bin_21_GM000351

9. RNTR2_2
   Reduced FMN + GTP -> DGTP + FMN C17H19N4O9P + H2O  (cytosol)

Genes: YT_bin_21_GM000954, YT_bin_21_GM000261, YT_bin_21_GM000439, YT_bin_21_GM000287, YT_bin_21_GM000351